Model Exported from COBRA Toolbox (hongzhonglu/yeast_GEM_multi_omics_analysis): Porphyrin and chlorophyll metabolism
Organism: Saccharomyces cerevisiae S288C
11 reactions and 13 genes.

1. 5-aminolevulinate synthase
   H+ + L-glycine + succinyl-CoA => 5-aminolevulinate + CO2 + CoA  (cytoplasm)
   Genes: HEM1

2. porphobilinogen synthase
   2 5-aminolevulinate => H+ + 2 H2O + porphobilinogen  (cytoplasm)
   Genes: HEM2

3. hydroxymethylbilane synthase
   H2O + 4 porphobilinogen => 4 ammonium + preuroporphyrinogen  (cytoplasm)
   Genes: HEM3

4. uroporphyrinogen-III synthase
   preuroporphyrinogen => H2O + uroporphyrinogen III  (cytoplasm)
   Genes: HEM4

5. uroporphyrinogen decarboxylase (uroporphyrinogen III)
   4 H+ + uroporphyrinogen III => 4 CO2 + coproporphyrinogen III  (cytoplasm)
   Genes: HEM12

6. coproporphyrinogen oxidase (O2 required)
   coproporphyrinogen III + 2 H+ + oxygen => 2 CO2 + 2 H2O + protoporphyrinogen  (cytoplasm)
   Genes: HEM13

7. protoporphyrinogen oxidase
   3 oxygen + 2 protoporphyrinogen => 6 H2O + 2 protoporphyrin  (cytoplasm)
   Genes: HEM14

8. ferrochelatase
   iron(2+) + protoporphyrin => ferroheme b + 2 H+  (cytoplasm)
   Genes: HEM15

9. Heme O synthase
   farnesyl diphosphate + ferroheme b + H2O => diphosphate + heme o  (cytoplasm)
   Genes: COX10

10. heme O monooxygenase
   heme o + NADH + oxygen => H2O + heme a + NAD  (cytoplasm)
   Genes: COX15 or (ARH1 and YAH1)

11. Fe(II):oxygen oxidoreductase; Fe2+:oxygen oxidoreductase
   4 H+ + 4 iron(2+) + oxygen <=> 2 H2O + 4 iron(3+)  (cytoplasm)
   Genes: YFH1
   Note: added after new annotation (PR #142)

Genes: HEM1, HEM13, HEM15, COX15, ARH1, YAH1, COX10, HEM3, HEM2, HEM14, HEM12, HEM4, YFH1